One subsystem of SRR9205911.asm1 (Gibbons-Lab/2021_microbiome_course_data), a genome-scale metabolic model of an organism or community that the file does not name: 3 reactions and 4 genes.
The model file names no subsystems; reactions are grouped by the subsystem or pathway that their identifiers have in BiGG, VMH, KEGG or MetaCyc, so a group may be only a fragment of its pathway.

- FMN C17H19N4O9P + H2O => Phosphate + Riboflavin C17H20N4O6 in the cytosol. Acid phosphatase (FMN) (EC 3.1.3.102, 3.1.3.2), encoded by k141_49_55 or k141_52_166. Rhea 35587, 35588; KEGG R00548; MetaNetX MNXR95393.
- GTP + 3 H2O => 2 5 Diamino 6 hydroxy 4 5 phosphoribosylamino pyrimidine + Formate + 2 H+ + Diphosphate in the cytosol. GTP cyclohydrolase II, encoded by k141_55_144. MetaNetX MNXR100454.
- 2 5 Diamino 6 hydroxy 4 5 phosphoribosylamino pyrimidine + H2O + H+ => 5-Amino-6-(5'-phosphoribosylamino)uracil + Ammonium in the cytosol. Diaminohydroxyphosphoribosylaminopyrimidine deaminase, encoded by k141_54_7. MetaNetX MNXR97430.

Genes: k141_49_55, k141_52_166, k141_54_7, k141_55_144

Subsystem: Riboflavin metabolism